One subsystem of P_copri_DSM18205 (cumbof/muODE), a genome-scale metabolic model of an organism or community that the file does not name: 3 reactions and 1 gene.

1. vanillin:NAD oxidoreductase, EC 1.2.1.67
   H2O + NAD + Vanillin → 2 H+ + NADH + Vanillate  (cytosol)
   Genes: NZ_GG662014_1_295

2. G6PDH1, EC 1.2.1.64
   NAD + D-glucose-6-phosphate → H+ + NADH + 6-phospho-D-glucono-1-5-lactone  (cytosol)
   Genes: NZ_GG662014_1_295

3. Vanillin: NAD oxidoreductase (34dhbald), EC 1.2.1.67
   H2O + NAD + Protocatechualdehyde ⇌ H+ + NADH + Protocatechuate  (cytosol)
   Genes: NZ_GG662014_1_295

Subsystem: vanillin and vanillate degradation I